AGORA2 Actinomyces johnsonii F0510: Nucleotide interconversion
Organism: Actinomyces johnsonii F0510
48 reactions and 32 genes.

1. Adenylate Kinase, EC 2.7.4.3
   AMP + ATP <-> 2 ADP  (cytosol)
   Genes: HMPREF1549_RS13830
   Rhea 12976; KEGG R00127; MetaNetX MNXR95450

2. Adenylate Cyclase, EC 4.6.1.1
   ATP -> 3,5-cyclic AMP(1-) + Diphosphate  (cytosol)
   Genes: (HMPREF1549_RS06290 or HMPREF1549_RS02710 or HMPREF1549_RS01570 or HMPREF1549_RS00390 or HMPREF1549_RS07115) or (HMPREF1549_RS06290 or HMPREF1549_RS07115 or HMPREF1549_RS01570 or HMPREF1549_RS02710 or HMPREF1549_RS00390)
   Rhea 15392; KEGG R00089; MetaNetX MNXR95444

3. ADPribose Diphosphatase, EC 3.6.1.13
   ADPribose + H2O -> AMP + 2 H+ + alpha-D-Ribose 5-phosphate  (cytosol)
   Genes: HMPREF1549_RS11570
   MetaNetX MNXR95480

4. Adenylosuccinate Synthase, EC 6.3.4.4
   L-aspartate + GTP + IMP -> N6-(1,2-Dicarboxyethyl)-AMP + GDP + 2 H+ + phosphate  (cytosol)
   Genes: HMPREF1549_RS09725
   Rhea 15756; KEGG R01135; MetaNetX MNXR95495

5. 3, 5-Bisphosphate Nucleotidase, EC 3.1.3.7, 3.1.3.97
   H2O + adenosine 3,5-bismonophosphate(4-) -> AMP + phosphate  (cytosol)
   Rhea 10043; KEGG R00188; MetaNetX MNXR96321

6. Deoxyguanylate Kinase (dGMP:ATP), EC 2.7.4.12, 2.7.4.13, 2.7.4.8
   ATP + dGMP <-> ADP + dGDP  (cytosol)
   Genes: HMPREF1549_RS14595
   Rhea 12700; KEGG R02090; MetaNetX MNXR97320

7. Nucleoside-Diphosphate Kinase (ATP:dGDP), EC 2.7.4.6
   ATP + dGDP <-> ADP + dGTP  (cytosol)
   Genes: HMPREF1549_RS00685
   Rhea 27693; KEGG R01857; MetaNetX MNXR96118

8. Nucleoside triphosphate tripolyhydrolase, EC 3.1.5.1
   dGTP + H2O -> Deoxyguanosine + triphosphate(5-)  (cytosol)
   Genes: HMPREF1549_RS02930
   MetaNetX MNXR69563

9. adenylate kinase (Inorganic triphosphate), EC 2.7.4.3
   AMP + triphosphate(5-) <-> ADP + Diphosphate  (cytosol)
   Genes: HMPREF1549_RS13830
   MetaNetX MNXR480

10. Deoxyuridine Kinase (ATP:Deoxyuridine), EC 2.7.1.145, 2.7.1.21
   ATP + Deoxyuridine -> ADP + dUMP + H+  (cytosol)
   Genes: HMPREF1549_RS06400
   Rhea 28209; KEGG R02099; MetaNetX MNXR97817

11. Thymidylate Synthase, EC 2.1.1.45
   dUMP + 5,10-Methylenetetrahydrofolate -> 7,8-Dihydrofolate + dTMP  (cytosol)
   Genes: HMPREF1549_RS02135
   KEGG R02101; MetaNetX MNXR104889

12. DTMP Kinase, EC 2.7.4.12, 2.7.4.13, 2.7.4.9
   ATP + dTMP -> ADP + dTDP  (cytosol)
   Genes: HMPREF1549_RS07920
   Rhea 13520; KEGG R02094; MetaNetX MNXR97804

13. Nucleoside-Diphosphate Kinase (ATP:dTDP), EC 2.7.4.6
   ATP + dTDP <-> ADP + dTTP  (cytosol)
   Genes: HMPREF1549_RS00685
   Rhea 27685; KEGG R02093; MetaNetX MNXR101937

14. Deoxyuridine Phosphorylase, EC 2.4.2.1, 2.4.2.2, 2.4.2.3, 2.4.2.4
   Deoxyuridine + phosphate <-> 2-Deoxy-D-ribose 1-phosphate + uracil  (cytosol)
   Genes: HMPREF1549_RS12845 or HMPREF1549_RS02390 or HMPREF1549_RS02210
   Rhea 22827; KEGG R02484; MetaNetX MNXR97818

15. IMP Dehydrogenase, EC 1.1.1.205
   H2O + IMP + NAD+ -> H+ + NADH + Xanthosine 5-phosphate  (cytosol)
   Genes: HMPREF1549_RS04910
   Rhea 11711; KEGG R01130; MetaNetX MNXR100830

16. GMP Synthase, EC 6.3.5.2
   ATP + L-glutamine + H2O + Xanthosine 5-phosphate -> AMP + L-glutamate + GMP + 2 H+ + Diphosphate  (cytosol)
   Genes: HMPREF1549_RS03740
   Rhea 11683; KEGG R01231; MetaNetX MNXR100384

17. Guanylate Kinase (GMP:ATP), EC 2.7.4.8
   ATP + GMP <-> ADP + GDP  (cytosol)
   Genes: HMPREF1549_RS14595
   Rhea 20783; KEGG R00332; MetaNetX MNXR100144

18. guanylate kinase (GMPdATP), EC 2.7.4.8
   dATP + GMP <-> dADP + GDP  (cytosol)
   Genes: HMPREF1549_RS14595
   MetaNetX MNXR69139

19. Nucleoside-Diphosphate Kinase (ATP:dADP), EC 2.7.4.6
   ATP + dADP <-> ADP + dATP  (cytosol)
   Genes: HMPREF1549_RS00685
   Rhea 27677; KEGG R01137; MetaNetX MNXR101940

20. ATP:AMP Phosphotransferase Ec:2.7.4.11
   ATP + dAMP(2-) <-> ADP + dADP  (cytosol)
   Genes: HMPREF1549_RS13830
   MetaNetX MNXR68634

21. 5-Nucleotidase (GMP), EC 3.1.3.5
   GMP + H2O -> Guanosine + phosphate  (cytosol)
   Genes: HMPREF1549_RS05565 or HMPREF1549_RS06175
   Rhea 27717; KEGG R01227; MetaNetX MNXR100381

22. 5-Nucleotidase (XMP), EC 3.1.3.5
   H2O + Xanthosine 5-phosphate -> phosphate + xanthosine  (cytosol)
   Genes: HMPREF1549_RS05565 or HMPREF1549_RS06175
   Rhea 28533; KEGG R02719; MetaNetX MNXR102029

23. Purine-Nucleoside Phosphorylase (Xanthosine), EC 2.4.2.-, 2.4.2.1
   phosphate + xanthosine <-> alpha-D-Ribose 1-phosphate + Xanthine  (cytosol)
   Genes: HMPREF1549_RS02210 or HMPREF1549_RS02390 or HMPREF1549_RS12845
   Rhea 27641; KEGG R02297; MetaNetX MNXR103349

24. Purine-Nucleoside Phosphorylase (Adenosine), EC 2.4.2.1
   Adenosine + phosphate <-> Adenine + alpha-D-Ribose 1-phosphate  (cytosol)
   Genes: HMPREF1549_RS02210 or HMPREF1549_RS12845 or HMPREF1549_RS02390
   Rhea 27645; KEGG R01561; MetaNetX MNXR103343

25. Nucleoside-Diphosphate Kinase (ATP:GDP), EC 2.7.4.6
   ATP + GDP <-> ADP + GTP  (cytosol)
   Genes: HMPREF1549_RS00685
   Rhea 27689; KEGG R00330; MetaNetX MNXR96119

26. Nucleoside-Diphosphate Kinase (ATP:UDP), EC 2.7.4.6
   ATP + UDP <-> ADP + UTP  (cytosol)
   Genes: HMPREF1549_RS00685
   Rhea 25101; KEGG R00156; MetaNetX MNXR101935

27. CTP Synthase (NH3), EC 6.3.4.2
   ATP + Ammonium + UTP -> ADP + CTP + 2 H+ + phosphate  (cytosol)
   Genes: HMPREF1549_RS11575
   Rhea 16600; KEGG R00571; MetaNetX MNXR96944

28. dCTP deaminase, EC 3.5.4.13
   CTP + H2O + H+ -> Ammonium + UTP  (cytosol)
   Genes: HMPREF1549_RS09635
   MetaNetX MNXR82167

29. ribonucleoside-triphosphate reductase (UTP), EC 1.17.4.2
   Reduced thioredoxin + UTP -> dUTP + H2O + Oxidized thioredoxin  (cytosol)
   Genes: HMPREF1549_RS02520
   KEGG R02023; MetaNetX MNXR104079

30. Nucleoside-Diphosphate Kinase (ATP:dUDP), EC 2.7.4.6
   ATP + dUDP <-> ADP + dUTP  (cytosol)
   Genes: HMPREF1549_RS00685
   Rhea 28585; KEGG R02331; MetaNetX MNXR101938

31. Nucleoside-Diphosphate Kinase (ATP:CDP), EC 2.7.4.6
   ATP + CDP <-> ADP + CTP  (cytosol)
   Genes: HMPREF1549_RS00685
   Rhea 25240; KEGG R00570; MetaNetX MNXR101936

32. ribonucleoside-triphosphate reductase (CTP), EC 1.17.4.2
   CTP + Reduced thioredoxin -> dCTP + H2O + Oxidized thioredoxin  (cytosol)
   Genes: HMPREF1549_RS02520
   KEGG R02022; MetaNetX MNXR104076

33. dCTP deaminase, EC 3.5.4.13
   dCTP + H2O + H+ -> dUTP + Ammonium  (cytosol)
   Genes: HMPREF1549_RS09635
   Rhea 22683; KEGG R02325; MetaNetX MNXR97201

34. Nucleoside-Diphosphate Kinase (ATP:dCDP), EC 2.7.4.6
   ATP + dCDP <-> ADP + dCTP  (cytosol)
   Genes: HMPREF1549_RS00685
   Rhea 27681; KEGG R02326; MetaNetX MNXR101939

35. Nucleoside-Diphosphate Kinase (ATP:IDP), EC 2.7.4.6
   ATP + IDP(3-) <-> ADP + ITP(3-)  (cytosol)
   Genes: HMPREF1549_RS00685
   Rhea 30350; KEGG R00722; MetaNetX MNXR101941

36. 5-Nucleotidase (dAMP), EC 3.1.3.5, 3.1.3.89
   dAMP(2-) + H2O -> 2-deoxyadenosine + phosphate  (cytosol)
   Genes: HMPREF1549_RS06175 or HMPREF1549_RS05565
   Rhea 29374; KEGG R02088; MetaNetX MNXR102036

37. Deoxyadenosine Deaminase, EC 3.5.4.4
   2-deoxyadenosine + H2O + H+ -> Deoxyinosine + Ammonium  (cytosol)
   Genes: HMPREF1549_RS09900
   Rhea 28193; KEGG R02556; MetaNetX MNXR97076

38. 5-Nucleotidase (AMP), EC 3.1.3.5
   AMP + H2O -> Adenosine + phosphate  (cytosol)
   Genes: HMPREF1549_RS06175 or HMPREF1549_RS05565
   Rhea 29378; KEGG R00183; MetaNetX MNXR102037

39. 5-Nucleotidase (dGMP), EC 3.1.3.5, 3.1.3.89
   dGMP + H2O -> Deoxyguanosine + phosphate  (cytosol)
   Genes: HMPREF1549_RS06175 or HMPREF1549_RS05565
   Rhea 29382; KEGG R01968; MetaNetX MNXR102038

40. Ribonucleoside-Diphosphate Reductase (ADP), EC 1.17.4.1
   ADP + Reduced thioredoxin -> dADP + H2O + Oxidized thioredoxin  (cytosol)
   Genes: (HMPREF1549_RS06325 or HMPREF1549_RS05235) and HMPREF1549_RS06275 and (HMPREF1549_RS05230 or HMPREF1549_RS06320)
   KEGG R02017; MetaNetX MNXR104060

41. Ribonucleoside-Diphosphate Reductase (GDP), EC 1.17.4.1
   GDP + Reduced thioredoxin -> dGDP + H2O + Oxidized thioredoxin  (cytosol)
   Genes: (HMPREF1549_RS06325 or HMPREF1549_RS05235) and HMPREF1549_RS06275 and (HMPREF1549_RS06320 or HMPREF1549_RS05230)
   KEGG R02019; MetaNetX MNXR104062

42. Ribonucleoside-Diphosphate Reductase (CDP), EC 1.17.4.1
   CDP + Reduced thioredoxin -> dCDP + H2O + Oxidized thioredoxin  (cytosol)
   Genes: (HMPREF1549_RS05230 or HMPREF1549_RS06320) and HMPREF1549_RS06275 and (HMPREF1549_RS05235 or HMPREF1549_RS06325)
   KEGG R02024; MetaNetX MNXR104064

43. Ribonucleoside-Diphosphate Reductase (UDP), EC 1.17.4.1
   Reduced thioredoxin + UDP -> dUDP + H2O + Oxidized thioredoxin  (cytosol)
   Genes: (HMPREF1549_RS06320 or HMPREF1549_RS05230) and (HMPREF1549_RS06325 or HMPREF1549_RS05235) and HMPREF1549_RS06275
   KEGG R02018; MetaNetX MNXR104066

44. ribonucleoside-triphosphate reductase (ATP), EC 1.17.4.2
   ATP + Reduced thioredoxin -> dATP + H2O + Oxidized thioredoxin  (cytosol)
   Genes: HMPREF1549_RS02520
   KEGG R02014; MetaNetX MNXR104070

45. ribonucleoside-triphosphate reductase (GTP), EC 1.17.4.2
   GTP + Reduced thioredoxin -> dGTP + H2O + Oxidized thioredoxin  (cytosol)
   Genes: HMPREF1549_RS02520
   KEGG R02020; MetaNetX MNXR104073

46. Sulfate Adenylyltransferase, EC 2.7.7.4
   ATP + H+ + sulfate -> 5-adenylyl sulfate(2-) + Diphosphate  (cytosol)
   Genes: HMPREF1549_RS03840 or HMPREF1549_RS03845
   KEGG R00529; MetaNetX MNXR104240

47. Thymidine Kinase (ATP:Thymidine), EC 2.7.1.145, 2.7.1.21
   ATP + Thymidine -> ADP + dTMP + H+  (cytosol)
   Genes: HMPREF1549_RS06400
   KEGG R01567; MetaNetX MNXR104885

48. UMP Kinase, EC 2.7.4.14, 2.7.4.22, 2.7.4.4
   ATP + UMP <-> ADP + UDP  (cytosol)
   KEGG R00158; MetaNetX MNXR105118